De Novo Triacylglycerol Biosynthesis TG(i-22:0/18:0/a-21:0) (SMP0041798, PW042702)

Organism: Homo sapiens
Category: Metabolic

Description
A triglyceride (TG, triacylglycerol, TAG, or triacylglyceride) is an ester derived from glycerol and three fatty acids. Triglycerides are the main constituents of body fat in humans and other animals, as well as vegetable fat. They are also present in the blood to enable the bidirectional transference of adipose fat and blood glucose from the liver, and are a major component of human skin oils. (Wikipedia) De novo biosynthesis of triglycerides is also known as the phosphatidic acid pathway, and it is mainly associated with the liver and adipose tissue. All membrane-localized enzymes are coloured dark green in the image. First, dihydroxyacetone phosphate (or glycerone phosphate) from glycolysis is used by the cytosolic enzyme glycerol-3-phosphate dehydrogenase [NAD(+)] to synthesize sn-glycerol 3-phosphate. Second, the mitochondrial outer membrane enzyme glycerol-3-phosphate acyltransferase esterifies an acyl-group to the sn-1 position of sn-glycerol 3-phosphate to form 1-acyl-sn-glycerol 3-phosphate (lysophosphatidic acid or LPA). The next three steps are localized to the endoplasmic reticulum membrane. The enzyme 1-acyl-sn-glycerol-3-phosphate acyltransferase converts LPA into phosphatidic acid (1,2-diacyl-sn-glycerol 3-phosphate) by esterifying an acyl-group to the sn-2 position of the glycerol backbone. Next, magnesium-dependent phosphatidate phosphatase catalyzes the conversion of phosphatidic acid into diacylglycerol. Last, the enzyme diacylglycerol O-acyltransferase synthesizes triacylglycerol from diacylglycerol and a fatty acyl-CoA.

Reactions and transport
1. NADH + Dihydroxyacetone phosphate + Hydrogen Ion => NAD + Glycerol 3-phosphate; catalyst: Glycerol-3-phosphate dehydrogenase [NAD(+)], cytoplasmic (GPD1)
2. Isodocosanoyl-CoA + Glycerol 3-phosphate => Coenzyme A + LPA(i-22:0/0:0); catalyst: Glycerol-3-phosphate acyltransferase 1, mitochondrial (GPAM)
3. Stearoyl-CoA + LPA(i-22:0/0:0) => Coenzyme A + PA(i-22:0/18:0); catalyst: 1-acyl-sn-glycerol-3-phosphate acyltransferase alpha (AGPAT1)
4. Water + PA(i-22:0/18:0) => DG(i-22:0/18:0/0:0) + Phosphate; catalyst: Phosphatidate phosphatase LPIN1 (LPIN1)
5. Anteisoheneicosanoyl-CoA + DG(i-22:0/18:0/0:0) => Coenzyme A + TG(i-22:0/18:0/a-21:0); catalyst: Diacylglycerol O-acyltransferase 1 (DGAT1)

Linked pathways
Glycolysis via Dihydroxyacetone phosphate

Proteins
Glycerol-3-phosphate acyltransferase 1, mitochondrial (GPAM, Q9HCL2); Glycerol-3-phosphate dehydrogenase [NAD(+)], cytoplasmic (GPD1, P21695); 1-acyl-sn-glycerol-3-phosphate acyltransferase alpha (AGPAT1, Q99943); Diacylglycerol O-acyltransferase 1 (DGAT1, O75907); Phosphatidate phosphatase LPIN1 (LPIN1, Q14693)

Metabolites
Anteisoheneicosanoyl-CoA; Coenzyme A; DG(i-22:0/18:0/0:0); Dihydroxyacetone phosphate; Glycerol 3-phosphate; Hydrogen Ion; Isodocosanoyl-CoA; LPA(i-22:0/0:0); NAD; NADH; PA(i-22:0/18:0); Phosphate; Stearoyl-CoA; TG(i-22:0/18:0/a-21:0); Water

References
PMID 18238778, PMID 21873652, PMID 16214399, PMID 8944226, PMID 24549054, PMID 7772607, PMID 14702039, PMID 17974005